# Phosphatidylethanolamine Biosynthesis PE(18:3(6Z,9Z,12Z)/22:4(7Z,10Z,13Z,16Z)) (SMP0087719, PW088738)

Organism: Rattus norvegicus
Category: Metabolite Pathway / Metabolic
Propagated by homology from PW016211

## Summary
Phosphatidylethanolamines (PE) are a class of phospholipids that incorporate a phosphoric acid headgroup into a diacylglycerol backbone. They are the second most abundant phospholipid in eukaryotic cell membranes, and contrary to phosphatidylcholine, it is concentrated with phosphatidylserine in the cell membrane's inner leaflet. In the visualization, all enzymes that are dark green in colour are membrane-localized. The first pathway synthesizes phosphatidylethanolamine from ethanolamine via the Kennedy pathway. First, the cytosol-localized enzyme choline/ethanolamine kinase catalyzes the conversion of choline into phosphocholine. Second, choline-phosphate cytidylyltransferase, localized to the endoplasmic reticulum membrane, catalyzes the conversion of phosphocholine to CDP-choline. Last, choline/ethanolaminephosphotransferase catalyzes phosphatidylcholine biosynthesis from CDP-choline. It requires either magnesium or manganese ions as cofactors. Phosphatidylethanolamine is also synthesized from phosphatidylserine at the mitochondrial inner membrane by phosphatidylserine decarboxylase. Phosphatidylserine, itself, is synthesized using a base-exchange reaction with phosphatidylcholine. This reaction is catalyzed by phosphatidylserine synthase which is located in the endoplasmic reticulum membrane.

## Proteins
Phosphatidylserine decarboxylase proenzyme, mitochondrial (Pisd, D3ZAW2); Phosphatidylserine synthase 1 (Ptdss1, Q5PQL5); Ethanolamine-phosphate cytidylyltransferase (Pcyt2, O88637); Choline kinase alpha (Chka, Q01134); Cholinephosphotransferase 1 (Chpt1, Q66H21)

## Metabolites
Adenosine diphosphate; Adenosine triphosphate; CDP-Ethanolamine; Carbon dioxide; Choline; Cytidine monophosphate; Cytidine triphosphate; DG(18:3(6Z,9Z,12Z)/22:4(7Z,10Z,13Z,16Z)/0:0); Ethanolamine; Hydrogen Ion; L-Serine; O-Phosphoethanolamine; PC(18:3(6Z,9Z,12Z)/22:4(7Z,10Z,13Z,16Z)); PE(18:3(6Z,9Z,12Z)/22:4(7Z,10Z,13Z,16Z)); PS(18:3(6Z,9Z,12Z)/22:4(7Z,10Z,13Z,16Z)); Pyrophosphate

## Reactions and transport
1. PC(18:3(6Z,9Z,12Z)/22:4(7Z,10Z,13Z,16Z)) + L-Serine => Choline + PS(18:3(6Z,9Z,12Z)/22:4(7Z,10Z,13Z,16Z)); catalyst: Phosphatidylserine synthase 1 (Ptdss1); EC 2.7.8.-
2. Transport: PS(18:3(6Z,9Z,12Z)/22:4(7Z,10Z,13Z,16Z)) [Endoplasmic Reticulum Membrane] => PS(18:3(6Z,9Z,12Z)/22:4(7Z,10Z,13Z,16Z)) [Mitochondrial Inner Membrane]
3. PS(18:3(6Z,9Z,12Z)/22:4(7Z,10Z,13Z,16Z)) => PE(18:3(6Z,9Z,12Z)/22:4(7Z,10Z,13Z,16Z)) + Carbon dioxide; catalyst: Phosphatidylserine decarboxylase proenzyme, mitochondrial (Pisd)
4. Transport: PE(18:3(6Z,9Z,12Z)/22:4(7Z,10Z,13Z,16Z)) [Endoplasmic Reticulum Membrane] => PE(18:3(6Z,9Z,12Z)/22:4(7Z,10Z,13Z,16Z)) [Mitochondrial Inner Membrane]
5. Ethanolamine + Adenosine triphosphate => Adenosine diphosphate + Hydrogen Ion + O-Phosphoethanolamine; catalyst: Choline/ethanolamine kinase (Chka); EC 2.7.1.82
6. Cytidine triphosphate + O-Phosphoethanolamine => CDP-Ethanolamine + Pyrophosphate; catalyst: Ethanolamine-phosphate cytidylyltransferase (Pcyt2); EC 2.7.7.14
7. DG(18:3(6Z,9Z,12Z)/22:4(7Z,10Z,13Z,16Z)/0:0) + CDP-Ethanolamine => Cytidine monophosphate + PE(18:3(6Z,9Z,12Z)/22:4(7Z,10Z,13Z,16Z)); catalyst: Cholinephosphotransferase 1 (Chpt1)

## Linked pathways
Phosphatidylcholine Biosynthesis via PC(18:3(6Z,9Z,12Z)/22:4(7Z,10Z,13Z,16Z))

## References
PMID 15057822, PMID 15632090, PMID 22673903, PMID 15489334, PMID 6862014, PMID 2618245